One subsystem of AGORA2 Bifidobacterium longum longum JDM301, a genome-scale metabolic model of Bifidobacterium longum longum JDM301, version 2.01: 21 reactions and 20 genes.

- Ethanol + NAD+ ⇌ Acetaldehyde + H+ + NADH in the cytosol. alcohol dehydrogenase (ethanol) (EC 1.1.1.1, 1.1.1.71), encoded by 759350.9.peg.1810.
- Acetaldehyde + H2O + NAD+ → Acetate + 2 H+ + NADH in the cytosol. Aldehyde Dehydrogenase (Acetaldehyde, NAD) (EC 1.2.1.3, 1.2.1.5), encoded by 759350.9.peg.588.
- D-Glycerate 2-phosphate ⇌ H2O + Phosphoenolpyruvate in the cytosol. Enolase (EC 4.2.1.11), encoded by 759350.3.683_3.peg.
- ADP + H+ + Phosphoenolpyruvate → ATP + Pyruvate in the cytosol. Pyruvate Kinase (EC 2.7.1.40), encoded by 759350.3.720_36.peg.
- L-lactate + NAD+ ⇌ H+ + NADH + Pyruvate in the cytosol. L-Lactate Dehydrogenase (EC 1.1.1.27), encoded by 759350.9.peg.1355 or 759350.9.peg.1094.
- ATP + D-Glucose 1-phosphate + H+ → ADP alpha-D-glucoside(2-) + Diphosphate in the cytosol. glucose-1-phosphate adenylyltransferase (EC 2.7.7.27), encoded by 759350.9.peg.910.
- D-glucose + triphosphate(5-) → D-Glucose 6-phosphate + H+ + Diphosphate in the cytosol. Polyphosphate glucokinase (EC 2.7.1.63), encoded by 759350.9.peg.1474.
- D-Glucose 6-phosphate ⇌ beta-D-glucose 6-phosphate in the cytosol. alpha-D-Glucose 6-phosphate ketol-isomerase (EC 5.3.1.9), encoded by 759350.9.peg.407.
- beta-D-glucose 6-phosphate ⇌ D-Fructose 6-phosphate in the cytosol. beta-D-Glucose 6-phosphate ketol-isomerase (EC 5.3.1.9), encoded by 759350.9.peg.407.
- ATP + D-Fructose 6-phosphate → ADP + D-Fructose 1,6-bisphosphate + H+ in the cytosol. Phosphofructokinase (EC 2.7.1.11), no gene assigned.
- D-Fructose 1,6-bisphosphate ⇌ Dihydroxyacetone phosphate + Glyceraldehyde 3-phosphate in the cytosol. Fructose-Bisphosphate Aldolase (EC 4.1.2.13), encoded by 759350.3.87_5.peg.
- Dihydroxyacetone phosphate ⇌ Glyceraldehyde 3-phosphate in the cytosol. Triose-Phosphate Isomerase (EC 5.3.1.1), encoded by 759350.3.1049_45.peg.
- Glyceraldehyde 3-phosphate + NAD+ + phosphate ⇌ 3-Phospho-D-glyceroyl phosphate + H+ + NADH in the cytosol. Glyceraldehyde-3-Phosphate Dehydrogenase (EC 1.2.1.12, 1.2.1.59), encoded by 759350.3.1215_11.peg.
- 3-Phospho-D-glycerate + ATP ⇌ 3-Phospho-D-glyceroyl phosphate + ADP in the cytosol. Phosphoglycerate Kinase (EC 2.7.2.3), encoded by 759350.3.1050_30.peg.
- D-Glucose 6-phosphate ⇌ D-Fructose 6-phosphate in the cytosol. Glucose-6-Phosphate Isomerase (EC 5.3.1.9), encoded by 759350.3.390_27.peg.
- D-Glucose 1-phosphate ⇌ D-Glucose 6-phosphate in the cytosol. Phosphoglucomutase (EC 5.4.2.2, 5.4.2.5, 5.4.2.8), encoded by 759350.9.peg.1758 or 759350.9.peg.729.
- ATP + D-glucose → ADP + D-Glucose 6-phosphate + H+ in the cytosol. Hexokinase (D-Glucose:ATP) (EC 2.7.1.1, 2.7.1.2), no gene assigned.
- dihydrolipoamide + NAD+ → H+ + lipoamide + NADH in the cytosol. pyruvate dehydrogenase (dihydrolipoamide dehydrogenase) (EC 1.8.1.4), encoded by 759350.9.peg.651 or 759350.9.peg.1761.
- ATP + D-Tagatose 6-phosphate → ADP + H+ + D-Tagatose 1,6-biphosphate in the cytosol. Phosphofructokinase (EC 2.7.1.11), no gene assigned.
- D-Glycerate 2-phosphate ⇌ 3-Phospho-D-glycerate in the cytosol. Phosphoglycerate Mutase (EC 5.4.2.1, 5.4.2.11, 5.4.2.12), encoded by 759350.3.1651_33.peg or 759350.3.756_33.peg.
- D-Glyceraldehyde + H2O + NAD+ ⇌ D-glycerate + 2 H+ + NADH in the cytosol. D-Glyceraldehyde:NAD+ Oxidoreductase Ec:1.2.1.3, encoded by 759350.9.peg.588.

Subsystem: Glycolysis/gluconeogenesis